Pentose phosphate pathway in an organism or community that the file does not name
Subsystem of allOutput (diCenzo-GC/S_meliloti_pSymA_swapping), a genome-scale metabolic model of an organism or community that the file does not name. It holds 21 reactions and 35 genes.
The model file names no subsystems; reactions are grouped by the subsystem or pathway that their identifiers have in BiGG, VMH, KEGG or MetaCyc, so a group may be only a fragment of its pathway.

- ATP + D-Ribose <=> ADP + ribose-5-phosphate in the cytosol. ATP:D-ribose 5-phosphotransferase (EC 2.7.1.15), encoded by Annotated_BL225C.CDS.7198.
- ATP + ribose-5-phosphate <=> AMP + PRPP in the cytosol. ATP:D-ribose-5-phosphate pyrophosphotransferase (EC 2.7.6.1), encoded by Annotated_BL225C.CDS.9307.
- ribose-5-phosphate <=> D-Ribulose5-phosphate in the cytosol. D-Ribose-5-phosphate ketol-isomerase (EC 5.3.1.6), encoded by (Annotated_BL225C.CDS.9181 or Annotated_BL225C.CDS.13014) or Annotated_BL225C.CDS.8741.
- D-Ribulose5-phosphate <=> D-Xylulose5-phosphate in the cytosol. D-Ribulose-5-phosphate 3-epimerase (EC 5.1.3.1), encoded by Annotated_BL225C.CDS.8642 or Annotated_BL225C.CDS.13184.
- H+ + Phosphate + D-Xylulose5-phosphate => H2O + Glyceraldehyde3-phosphate + Acetylphosphate in the cytosol. D-Xylulose 5-phosphate D-glyceraldehyde-3-phosphate-lyase (EC 4.1.2.22, 4.1.2.9), encoded by (Annotated_BL225C.CDS.10348) or (Annotated_BL225C.CDS.11287).
- deoxyribose-5-phosphate <=> Glyceraldehyde3-phosphate + Acetaldehyde in the cytosol. 2-Deoxy-D-ribose-5-phosphate acetaldehyde-lyase (EC 4.1.2.4), encoded by Annotated_BL225C.CDS.9520 or Annotated_BL225C.CDS.12588.
- Glyceraldehyde3-phosphate + Sedoheptulose7-phosphate <=> ribose-5-phosphate + D-Xylulose5-phosphate in the cytosol. Sedoheptulose-7-phosphate:D-glyceraldehyde-3-phosphate (EC 2.2.1.1), encoded by (Annotated_BL225C.CDS.9727 or Annotated_BL225C.CDS.13179 or Annotated_BL225C.CDS.9530) or Annotated_BL225C.CDS.8584 or Annotated_BL225C.CDS.8585.
- Ribose 1-phosphate <=> ribose-5-phosphate in the cytosol. D-Ribose 1,5-phosphomutase (EC 5.4.2.2, 5.4.2.7), encoded by Annotated_BL225C.CDS.10378.
- Glyceraldehyde3-phosphate + Sedoheptulose7-phosphate <=> D-fructose-6-phosphate + D-Erythrose4-phosphate in the cytosol. Sedoheptulose-7-phosphate:D-glyceraldehyde-3-phosphate (EC 2.2.1.2), encoded by Annotated_BL225C.CDS.10001.
- 2-Keto-3-deoxy-6-phosphogluconate <=> Pyruvate + Glyceraldehyde3-phosphate in the cytosol. 2-dehydro-3-deoxy-D-gluconate-6-phosphate (EC 4.1.2.-, 4.1.2.14), encoded by Annotated_BL225C.CDS.9515 or Annotated_BL225C.CDS.9846.
- H2O + Gluconolactone => H+ + GLCN in the cytosol. D-Glucono-1,5-lactone lactonohydrolase (EC 3.1.1.17), encoded by Annotated_BL225C.CDS.11041 or Annotated_BL225C.CDS.12938.
- GLCN => H2O + 2-keto-3-deoxygluconate in the cytosol. D-gluconate hydro-lyase (EC 4.2.1.140, 4.2.1.39), encoded by Annotated_BL225C.CDS.10965 or Annotated_BL225C.CDS.12886.
- ATP + 2-keto-3-deoxygluconate <=> ADP + 2-Keto-3-deoxy-6-phosphogluconate in the cytosol. ATP:2-dehydro-3-deoxy-D-gluconate 6-phosphotransferase (EC 2.7.1.178, 2.7.1.45), encoded by Annotated_BL225C.CDS.9365.
- ATP + GLCN <=> ADP + 6-Phospho-D-gluconate in the cytosol. ATP:D-Gluconate 6-phosphotransferase (EC 2.7.1.12), encoded by Annotated_BL225C.CDS.12689 or Annotated_BL225C.CDS.12464.
- NADP + 6-Phospho-D-gluconate => NADPH + CO2 + D-Ribulose5-phosphate in the cytosol. 6-Phospho-D-gluconate:NADP+ 2-oxidoreductase (decarboxylating) (EC 1.1.1.351, 1.1.1.44), encoded by Annotated_BL225C.CDS.8877.
- 6-Phospho-D-gluconate => H2O + 2-Keto-3-deoxy-6-phosphogluconate in the cytosol. 6-Phospho-D-gluconate hydro-lyase (EC 4.2.1.12), encoded by Annotated_BL225C.CDS.7454 or Annotated_BL225C.CDS.11065.
- FAD + GLCN <=> FADH2 + 2-Dehydro-D-gluconate in the cytosol. D-Gluconate:(acceptor) 2-oxidoreductase (EC 1.1.99.3), encoded by Annotated_BL225C.CDS.11401 or Annotated_BL225C.CDS.11402.
- NADP + beta-D-Glucose 6-phosphate <=> NADPH + H+ + 6-phospho-D-glucono-1-5-lactone in the cytosol. beta-D-Glucose-6-phosphate:NADP+ 1-oxoreductase (EC 1.1.1.49), encoded by Annotated_BL225C.CDS.7456.
- H2O + 6-phospho-D-glucono-1-5-lactone => H+ + 6-Phospho-D-gluconate in the cytosol. 6-Phospho-D-glucono-1,5-lactone lactonohydrolase (EC 3.1.1.31), encoded by Annotated_BL225C.CDS.7455.
- deoxyribose-1-phosphate <=> deoxyribose-5-phosphate in the cytosol. 2-Deoxy-D-ribose 1-phosphate 1,5-phosphomutase (EC 5.4.2.7), encoded by Annotated_BL225C.CDS.10378.
- ADP + deoxyribose-5-phosphate <=> ATP + Thyminose in the cytosol. Deoxyribokinase (EC 2.7.1.15), encoded by Annotated_BL225C.CDS.10373.

Genes: Annotated_BL225C.CDS.9307, Annotated_BL225C.CDS.7198, Annotated_BL225C.CDS.9181, Annotated_BL225C.CDS.13014, Annotated_BL225C.CDS.8741, Annotated_BL225C.CDS.10378, Annotated_BL225C.CDS.9520, Annotated_BL225C.CDS.12588, Annotated_BL225C.CDS.11041, Annotated_BL225C.CDS.12938, Annotated_BL225C.CDS.8877, Annotated_BL225C.CDS.8642, Annotated_BL225C.CDS.13184, Annotated_BL225C.CDS.10965, Annotated_BL225C.CDS.12886, Annotated_BL225C.CDS.9365, Annotated_BL225C.CDS.10348, Annotated_BL225C.CDS.11287, Annotated_BL225C.CDS.9727, Annotated_BL225C.CDS.13179, Annotated_BL225C.CDS.9530, Annotated_BL225C.CDS.8584, Annotated_BL225C.CDS.8585, Annotated_BL225C.CDS.12689, Annotated_BL225C.CDS.12464, Annotated_BL225C.CDS.10001, Annotated_BL225C.CDS.7455, Annotated_BL225C.CDS.7454, Annotated_BL225C.CDS.11065, Annotated_BL225C.CDS.7456, Annotated_BL225C.CDS.10373, Annotated_BL225C.CDS.9515, Annotated_BL225C.CDS.9846, Annotated_BL225C.CDS.11401, Annotated_BL225C.CDS.11402